Squalene and cholesterol synthesis in Streptococcus agalactiae FSL S3 654
Subsystem of AGORA2 Streptococcus agalactiae FSL S3 654, a genome-scale metabolic model of Streptococcus agalactiae FSL S3 654, version 2.01. It holds 7 reactions and 14 genes.

- Farnesyl diphosphate ⇌ alpha-Farnesene + Diphosphate in the cytosol. (2E,6E)-farnesyl-diphosphate diphosphate-lyase(alpha-farnesene-forming), encoded by WP_001269904.1 or SAG0009_RS0108380.
- 2 H+ + Hydroxymethylglutaryl-CoA + 2 NADH → CoA + (R)-mevalonate + 2 NAD+ in the cytosol. Hydroxymethylglutaryl CoA reductase (ir) (EC 1.1.1.88), encoded by SAG0009_RS0102970.
- ATP + (R)-mevalonate → (R)-5-phosphonatomevalonate(3-) + ADP + H+ in the cytosol. Mevalonate Kinase (ATP) Cytosol, encoded by (WP_000659719.1 or SAG0009_RS0102925) or (SAG0009_RS0100435 or WP_000164276.1).
- (R)-5-phosphonatomevalonate(3-) + ATP → (R)-5-Diphosphomevalonate + ADP in the cytosol. Phosphomevalonate Kinase, Cytosol, encoded by SAG0009_RS0102935 or WP_017767812.1.
- (R)-5-Diphosphomevalonate + ATP → ADP + CO2 + Isopentenyl diphosphate + phosphate in the cytosol. Diphosphomevalonate Decarboxylase, Cytosol, encoded by WP_000348820.1 or SAG0009_RS0102930.
- Isopentenyl diphosphate ⇌ Dimethylallyl diphosphate in the cytosol. Isopentenyl-Diphosphate D-Isomerase (EC 5.3.3.2), encoded by SAG0009_RS0102940.
- CoA + H+ + Hydroxymethylglutaryl-CoA ⇌ Acetoacetyl-CoA + Acetyl-CoA + H2O in the cytosol. Hydroxymethylglutaryl CoA synthase (EC 2.3.3.10), encoded by SAG0009_RS0102975 or WP_001244944.1.